GCA_013009555.1 (dienerlab/2026_strain_course): L-tyrosine degradation I
Organism: an organism or community that the file does not name
13 reactions and 3 genes.

reaction | equation | compartment | EC | gene rule | PMID
rxn00993_c0: 4-fumarylacetoacetate fumarylhydrolase | H2O + Fumarylacetoacetate → H+ + Fumarate + Acetoacetate | cytosol | 3.7.1.2 | CP046176_1_391 | -
rxn11208_c0: methionine aminotransferase | L-Tyrosine + 4-methylthio 2-oxobutyrate ⇌ L-Methionine + p-hydroxyphenylpyruvate | cytosol | 2.6.1.1, 2.6.1.57, 2.6.1.5, 2.6.1.27 | CP046176_1_3382 or CP046176_1_921 | -
rxn05108_c0: 2-keto-4-methylthiobutyrate transamination | L-Glutamate + 4-methylthio 2-oxobutyrate ⇌ 2-Oxoglutarate + L-Methionine | cytosol | 2.6.1.1, 2.6.1.57, 2.6.1.27 | CP046176_1_3382 or CP046176_1_921 | -
rxn00260_c0: L-Aspartate:2-oxoglutarate aminotransferase | 2-Oxoglutarate + L-Aspartate ⇌ L-Glutamate + Oxaloacetate | cytosol | 2.6.1.1, 2.6.1.57, 2.6.1.27 | CP046176_1_3382 or CP046176_1_921 | -
rxn00483_c0: L-Tryptophan:2-oxoglutarate aminotransferase | 2-Oxoglutarate + L-Tryptophan ⇌ L-Glutamate + Indolepyruvate | cytosol | 2.6.1.1, 2.6.1.57, 2.6.1.27 | CP046176_1_3382 or CP046176_1_921 | -
rxn00493_c0: L-Phenylalanine:2-oxoglutarate aminotransferase | 2-Oxoglutarate + L-Phenylalanine ⇌ L-Glutamate + Phenylpyruvate | cytosol | 2.6.1.1, 2.6.1.57, 2.6.1.27 | CP046176_1_3382 or CP046176_1_921 | -
rxn00527_c0: L-Tyrosine:2-oxoglutarate aminotransferase | 2-Oxoglutarate + L-Tyrosine ⇌ L-Glutamate + p-hydroxyphenylpyruvate | cytosol | 2.6.1.1, 2.6.1.57, 2.6.1.27 | CP046176_1_3382 or CP046176_1_921 | -
rxn00647_c0: L-Cysteine:2-oxoglutarate aminotransferase | 2-Oxoglutarate + L-Cysteine ⇌ L-Glutamate + Mercaptopyruvate | cytosol | 2.6.1.1, 2.6.1.57, 2.6.1.27 | CP046176_1_3382 or CP046176_1_921 | -
rxn01757_c0: L-Cysteate:2-oxoglutarate aminotransferase | 2-Oxoglutarate + L-Cysteate ⇌ L-Glutamate + 3-Sulfopyruvate | cytosol | 2.6.1.1, 2.6.1.57, 2.6.1.27 | CP046176_1_3382 or CP046176_1_921 | -
rxn01906_c0: 3-Sulfino-L-alanine:2-oxoglutarate aminotransferase | 2-Oxoglutarate + 3-Sulfinoalanine ⇌ L-Glutamate + 3-Sulfinopyruvate | cytosol | 2.6.1.1, 2.6.1.57, 2.6.1.27 | CP046176_1_3382 or CP046176_1_921 | -
rxn01947_c0: 5-Hydroxy-L-tryptophan:2-oxoglutarate aminotransferase | 2-Oxoglutarate + 5-Hydroxy-L-tryptophan ⇌ L-Glutamate + 5-Hydroxyindolepyruvate | cytosol | 2.6.1.1, 2.6.1.57, 2.6.1.27 | CP046176_1_3382 or CP046176_1_921 | -
rxn15507_c0: L-erythro-4-Hydroxyglutamate:2-oxoglutarate aminotransferase | 2-Oxoglutarate + (2S,4R)-2-amino-4-hydroxypentanedioate ⇌ L-Glutamate + (2R)-2-hydroxy-4-oxopentanedioate | cytosol | 2.6.1.1, 2.6.1.57, 2.6.1.27 | CP046176_1_3382 or CP046176_1_921 | -
rxn01270_c0: L-arogenate:2-oxoglutarate aminotransferase | Oxaloacetate + Pretyrosine ⇌ L-Aspartate + Prephenate | cytosol | 2.6.1.1, 2.6.1.57, 2.6.1.27 | CP046176_1_3382 or CP046176_1_921 | -

Genes: CP046176_1_3382, CP046176_1_921, CP046176_1_391